# Glycolysis / Gluconeogenesis - Brucella anthropi ATCC 49188
KEGG pathway oan00010
Organism: Brucella anthropi ATCC 49188 (Prokaryotes > Bacteria > Alphaproteobacteria > Brucella)
The steps and any description are KEGG's general ones. This genome's genes are matched to them by orthology.
Class: Metabolism > Carbohydrate metabolism

Glycolysis is the process of converting glucose into pyruvate and generating small amounts of ATP (energy) and NADH (reducing power). It is a central pathway that produces important precursor metabolites: six-carbon compounds of glucose-6P and fructose-6P and three-carbon compounds of glycerone-P, glyceraldehyde-3P, glycerate-3P, phosphoenolpyruvate, and pyruvate. Acetyl-CoA, another important precursor metabolite, is produced by oxidative decarboxylation of pyruvate. When the enzyme genes of this pathway are examined in completely sequenced genomes, the reaction steps of three-carbon compounds from glycerone-P to pyruvate form a conserved core module, which is found in almost all organisms and which sometimes contains operon structures in bacterial genomes. Gluconeogenesis is a synthesis pathway of glucose from noncarbohydrate precursors. It is essentially a reversal of glycolysis with minor variations of alternative paths.

Gluconeogenesis, oxaloacetate => fructose-6P (module M00003, complete in this genome):
1. Oxaloacetate => Phosphoenolpyruvate. ATP + Oxaloacetate <=> ADP + Phosphoenolpyruvate + CO2 (R00341, EC 4.1.1.49). Catalysed by phosphoenolpyruvate carboxykinase (ATP): Oant_0829.
2. Phosphoenolpyruvate <=> 2-Phospho-D-glycerate. 2-Phospho-D-glycerate <=> Phosphoenolpyruvate + H2O (R00658, EC 4.2.1.11). Catalysed by enolase 1/2/3: Oant_2056, Oant_4592.
3. 2-Phospho-D-glycerate <=> 3-Phospho-D-glycerate (R01518, EC 5.4.2.11). Catalysed by 2,3-bisphosphoglycerate-dependent phosphoglycerate mutase: Oant_1329.
4. 3-Phospho-D-glycerate <=> 3-Phospho-D-glyceroyl phosphate. ATP + 3-Phospho-D-glycerate <=> ADP + 3-Phospho-D-glyceroyl phosphate (R01512, EC 2.7.2.3). Catalysed by phosphoglycerate kinase: Oant_1187.
5. 3-Phospho-D-glyceroyl phosphate <=> D-Glyceraldehyde 3-phosphate. D-Glyceraldehyde 3-phosphate + Orthophosphate + NAD+ <=> 3-Phospho-D-glyceroyl phosphate + NADH + H+ (R01061, EC 1.2.1.12). Catalysed by glyceraldehyde 3-phosphate dehydrogenase (phosphorylating): Oant_1189.
6. D-Glyceraldehyde 3-phosphate <=> Glycerone phosphate (R01015, EC 5.3.1.1). Catalysed by triosephosphate isomerase (TIM): Oant_2051.
7. Glycerone phosphate + D-Glyceraldehyde 3-phosphate <=> D-Fructose 1,6-bisphosphate. D-Fructose 1,6-bisphosphate <=> Glycerone phosphate + D-Glyceraldehyde 3-phosphate (R01068, EC 4.1.2.13). Catalysed by fructose-bisphosphate aldolase, class I: Oant_1185; fructose-bisphosphate aldolase, class II: Oant_2904.
8. D-Fructose 1,6-bisphosphate => D-Fructose 6-phosphate. D-Fructose 1,6-bisphosphate + H2O <=> D-Fructose 6-phosphate + Orthophosphate (R00762, EC 3.1.3.11). Catalysed by fructose-1,6-bisphosphatase I: Oant_2903; fructose-1,6-bisphosphatase II / sedoheptulose-1,7-bisphosphatase: Oant_1919.

Pyruvate oxidation, pyruvate => acetyl-CoA (module M00307, complete in this genome):
1. Pyruvate + Thiamin diphosphate => 2-(alpha-Hydroxyethyl)thiamine diphosphate. Pyruvate + Thiamin diphosphate <=> 2-(alpha-Hydroxyethyl)thiamine diphosphate + CO2 (R00014, EC 1.2.4.1). Catalysed by pyruvate dehydrogenase E1 component subunit alpha: Oant_2059; pyruvate dehydrogenase E1 component subunit beta: Oant_2060; pyruvate dehydrogenase E1 component: Oant_0661.
2. 2-(alpha-Hydroxyethyl)thiamine diphosphate + Enzyme N6-(lipoyl)lysine <=> [Dihydrolipoyllysine-residue acetyltransferase] S-acetyldihydrolipoyllysine + Thiamin diphosphate (R03270, EC 1.2.4.1). Catalysed by pyruvate dehydrogenase E1 component subunit alpha: Oant_2059; pyruvate dehydrogenase E1 component subunit beta: Oant_2060; pyruvate dehydrogenase E1 component: Oant_0661.
3. [Dihydrolipoyllysine-residue acetyltransferase] S-acetyldihydrolipoyllysine <=> Acetyl-CoA + Enzyme N6-(dihydrolipoyl)lysine. Acetyl-CoA + Enzyme N6-(dihydrolipoyl)lysine <=> CoA + [Dihydrolipoyllysine-residue acetyltransferase] S-acetyldihydrolipoyllysine (R02569, EC 2.3.1.12). Catalysed by pyruvate dehydrogenase E2 component (dihydrolipoyllysine-residue acetyltransferase): Oant_2061.
- Alternative to steps 1-3: Pyruvate => Acetyl-CoA. Pyruvate + CoA + NAD+ <=> Acetyl-CoA + CO2 + NADH + H+ (R00209, EC 1.2.1.104). Catalysed by pyruvate dehydrogenase E1 component subunit alpha: Oant_2059; pyruvate dehydrogenase E1 component subunit beta: Oant_2060; pyruvate dehydrogenase E1 component: Oant_0661; dihydrolipoyl dehydrogenase: Oant_0938, Oant_2063, Oant_3554; pyruvate dehydrogenase E2 component (dihydrolipoyllysine-residue acetyltransferase): Oant_2061.
4. Enzyme N6-(dihydrolipoyl)lysine <=> Enzyme N6-(lipoyl)lysine. Enzyme N6-(dihydrolipoyl)lysine + NAD+ <=> Enzyme N6-(lipoyl)lysine + NADH + H+ (R07618, EC 1.8.1.4). Catalysed by dihydrolipoyl dehydrogenase: Oant_0938, Oant_2063, Oant_3554.

Glycolysis (Embden-Meyerhof pathway), glucose => pyruvate (module M00001, partly present):
1. alpha-D-Glucose => alpha-D-Glucose 6-phosphate. ATP + alpha-D-Glucose <=> ADP + alpha-D-Glucose 6-phosphate (R01786, EC 2.7.1.2). Catalysed by glucokinase: Oant_1332.
2. alpha-D-Glucose 6-phosphate <=> D-Fructose 6-phosphate (R13199, EC 5.3.1.9). Catalysed by glucose-6-phosphate isomerase: Oant_0369.
3. D-Fructose 6-phosphate => D-Fructose 1,6-bisphosphate. Reaction R00756 or R05805. No gene is listed for this step.
4. D-Fructose 1,6-bisphosphate <=> Glycerone phosphate + D-Glyceraldehyde 3-phosphate. Reaction R01068 (Oant_1185, Oant_2904), as in step 7 of module M00003.
5. Glycerone phosphate <=> D-Glyceraldehyde 3-phosphate. Reaction R01015 (Oant_2051), as in step 6 of module M00003.
6. D-Glyceraldehyde 3-phosphate <=> 3-Phospho-D-glyceroyl phosphate. Reaction R01061 (Oant_1189), as in step 5 of module M00003.
7. 3-Phospho-D-glyceroyl phosphate <=> 3-Phospho-D-glycerate. Reaction R01512 (Oant_1187), as in step 4 of module M00003.
8. 3-Phospho-D-glycerate <=> 2-Phospho-D-glycerate. Reaction R01518 (Oant_1329), as in step 3 of module M00003.
9. 2-Phospho-D-glycerate <=> Phosphoenolpyruvate. Reaction R00658 (Oant_2056, Oant_4592), as in step 2 of module M00003.
10. Phosphoenolpyruvate => Pyruvate. ATP + Pyruvate <=> ADP + Phosphoenolpyruvate (R00200, EC 2.7.1.40). Catalysed by pyruvate kinase: Oant_1165.

Further reactions:
- alpha-D-Glucose <=> beta-D-Glucose (R01602, EC 5.1.3.3). Catalysed by aldose 1-epimerase: Oant_2369.
- beta-D-Glucose => beta-D-Glucose 6-phosphate. ATP + beta-D-Glucose <=> ADP + beta-D-Glucose 6-phosphate (R01600, EC 2.7.1.2). Catalysed by glucokinase: Oant_1332.
- alpha-D-Glucose 6-phosphate <=> beta-D-Glucose 6-phosphate (R02739, EC 5.3.1.9). Catalysed by glucose-6-phosphate isomerase: Oant_0369.
- alpha-D-Glucose 6-phosphate <=> beta-D-Fructose 6-phosphate (R02740, EC 5.3.1.9). Catalysed by glucose-6-phosphate isomerase: Oant_0369.
- Pyruvate <=> Phosphoenolpyruvate. ATP + Pyruvate + Orthophosphate <=> AMP + Phosphoenolpyruvate + Diphosphate (R00206, EC 2.7.9.1). Catalysed by pyruvate, orthophosphate dikinase: Oant_0686.
- Acetate => Acetyl-CoA. ATP + Acetate + CoA <=> AMP + Diphosphate + Acetyl-CoA (R00235, EC 6.2.1.1). Catalysed by acetyl-CoA synthetase: Oant_1092, Oant_3109.
- Acetaldehyde <=> Acetate. Acetaldehyde + NAD+ + H2O <=> Acetate + NADH + H+ (R00710, EC 1.2.1.3). Catalysed by aldehyde dehydrogenase (NAD+): Oant_1286, Oant_2836, Oant_3782.
- Acetaldehyde <=> Acetate. Acetaldehyde + NADP+ + H2O <=> Acetate + NADPH + H+ (R00711, EC 1.2.1.-). Catalysed by aldehyde dehydrogenase: Oant_0271.
- Ethanol <=> Acetaldehyde. Ethanol + NADP+ <=> Acetaldehyde + NADPH + H+ (R00746, EC 1.1.1.2). Catalysed by alcohol dehydrogenase (NADP+): Oant_3605.
- Ethanol <=> Acetaldehyde. Ethanol + NAD+ <=> Acetaldehyde + NADH + H+ (R00754, EC 1.1.1.1). Catalysed by alcohol dehydrogenase: Oant_3883, Oant_2374; S-(hydroxymethyl)glutathione dehydrogenase / alcohol dehydrogenase: Oant_0144; alcohol dehydrogenase, propanol-preferring: Oant_0272.
- D-Glucose 1-phosphate <=> alpha-D-Glucose 6-phosphate (R00959, EC 5.4.2.2). Catalysed by phosphoglucomutase: Oant_0065.
- Ethanol => Acetaldehyde. Ethanol + Ubiquinone <=> Acetaldehyde + Ubiquinol (R09479, EC 1.1.5.5). Catalysed by alcohol dehydrogenase (quinone), cytochrome c subunit: Oant_0689.

Modules complete in this genome:
- Glycolysis, core module involving three-carbon compounds (M00002)
- Gluconeogenesis, oxaloacetate => fructose-6P (M00003)
- Pyruvate oxidation, pyruvate => acetyl-CoA (M00307)
